One subsystem of enterocyte_VMH_v3 (Anna-cell/mimeco), a genome-scale metabolic model of Homo sapiens: 3 reactions and 4 genes.
The model file names no subsystems; reactions are grouped by the subsystem or pathway that their identifiers have in BiGG, VMH, KEGG or MetaCyc, so a group may be only a fragment of its pathway.

reaction | equation | compartment | EC | gene rule | PMID
ketohexokinase | ATP(4-) + D-Fructose -> H+ + ADP + D-Fructose 1-phosphate | cytosol | 2.7.1.3 | KHK or KHK | -
D-Fructose 1-phosphate D-glyceraldehyde-3-phosphate-lyase | D-Fructose 1-phosphate <-> Dihydroxyacetone phosphate + D-Glyceraldehyde | cytosol | 4.1.2.13 | ALDOA or ALDOA or ALDOA or ALDOB or ALDOC | -
triokinase | ATP(4-) + D-Glyceraldehyde -> H+ + ADP + Glyceraldehyde 3-phosphate | cytosol | 2.7.1.28 | - | -

Genes: ALDOA, ALDOB, ALDOC, KHK

Subsystem: Fructose and mannose metabolism